Path2Models BMID000000141177: Valine, leucine and isoleucine biosynthesis
Organism: Buchnera aphidicola subsp. Baizongia pistaciae (strain Bp)
20 reactions and 19 genes.
The model assigns no subsystems; reactions are grouped by the KEGG pathway of their KEGG reaction, so a group may be only a fragment of its pathway. Arrows are two-way because the pipeline did not curate directions.

- H2O + citraconate(2-) <=> D-erythro-3-methylmalate(2-) in the intracellular. R03898 (EC 4.2.1.35), encoded by bbp494 or bbp495. KEGG R03898.
- NADH(2-) + CO(2) + 2-oxobutanoate <=> D-erythro-3-methylmalate(2-) + NAD(+) in the intracellular. (2R,3S)-3-methylmalate:NAD+ oxidoreductase (EC 1.1.1.85, 1.1.1.n5), encoded by bbp496. KEGG R00994.
- H(+) + NADH(2-) + (2S)-2-isopropyl-3-oxosuccinate(2-) <=> NAD(+) + (2R,3S)-3-isopropylmalate(2-) in the intracellular. 3-Isopropylmalate:NAD+ oxidoreductase (EC 1.1.1.85), encoded by bbp496 or MetaCyc_BUPL05_MONOMER. KEGG R04426.
- (2R,3S)-3-isopropylmalate(2-) <=> 2-isopropylmaleate(2-) + H2O in the intracellular. 3-Isopropylmalate hydro-lyase (EC 4.2.1.33), encoded by bbp494 or bbp495. KEGG R04001.
- (2S)-2-isopropylmalate(2-) <=> 2-isopropylmaleate(2-) + H2O in the intracellular. 2-Isopropylmalate hydro-lyase (EC 4.2.1.33), encoded by bbp494 or bbp495 or MetaCyc_BUPL06_MONOMER or MetaCyc_BUPL07_MONOMER. KEGG R03968.
- 3-hydroxy-3-methyl-2-oxobutanoate <=> 2-acetyllactate in the intracellular. 2-Acetolactate methylmutase (EC 1.1.1.86, 5.4.99.3), encoded by bbp541. KEGG R03052, R05071.
- H(+) + 2 pyruvate <=> CO(2) + 2-acetyllactate in the intracellular. pyruvate:pyruvate acetaldehydetransferase (decarboxylating) (EC 2.2.1.6, 4.1.3.18), encoded by bbp207 or bbp208 or MetaCyc_BU226_MONOMER or MetaCyc_BU225_MONOMER. KEGG R00006, R00226.
- H(+) + 2-oxobutanoate + pyruvate <=> (S)-2-hydroxy-2-ethyl-3-oxobutanoate + CO(2) in the intracellular. pyruvate:2-oxobutanoate acetaldehydetransferase (decarboxylating) (EC 2.2.1.6, 4.1.3.18), encoded by bbp207 or bbp208 or MetaCyc_BU226_MONOMER or MetaCyc_BU225_MONOMER. KEGG R08648.
- (S)-2-hydroxy-2-ethyl-3-oxobutanoate <=> (R)-3-hydroxy-3-methyl-2-oxopentanoate in the intracellular. (S)-2-Aceto-2-hydroxybutanoate:NADP+ oxidoreductase (isomerizing) (EC 1.1.1.86, 5.4.99.3), encoded by bbp541. KEGG R05069.
- H(+) + (R)-3-hydroxy-3-methyl-2-oxopentanoate + NADPH <=> (2R,3R)-2,3-dihydroxy-3-methylpentanoate + NADP(+) in the intracellular. (R)-2,3-Dihydroxy-3-methylpentanoate:NADP+ oxidoreductase (isomerizing) (EC 1.1.1.86), encoded by bbp541. KEGG R05068.
- H2O + (S)-3-methyl-2-oxovalerate <=> (2R,3R)-2,3-dihydroxy-3-methylpentanoate in the intracellular. (R)-2,3-Dihydroxy-3-methylpentanoate hydro-lyase (EC 4.2.1.9), encoded by bbp542 or MetaCyc_BU600_MONOMER. KEGG R05070.
- H(+) + 3-hydroxy-3-methyl-2-oxobutanoate + NADPH <=> NADP(+) + 2,3-dihydroxy-3-methylbutanoate in the intracellular. (R)-2,3-Dihydroxy-3-methylbutanoate:NADP+ oxidoreductase (isomerizing) (EC 1.1.1.86), encoded by bbp541. KEGG R04440.
- 2,3-dihydroxy-3-methylbutanoate <=> H2O + 3-methyl-2-oxobutanoate in the intracellular. 2,3-Dihydroxy-3-methylbutanoate hydro-lyase (EC 4.2.1.9), encoded by bbp542 or MetaCyc_BU600_MONOMER. KEGG R01209, R04441.
- H2O + acetyl-CoA(4-) + 3-methyl-2-oxobutanoate <=> H(+) + CoA + (2S)-2-isopropylmalate(2-) in the intracellular. acetyl-CoA:3-methyl-2-oxobutanoate C-acetyltransferase (thioester-hydrolysing, carboxymethyl-forming) (EC 2.3.3.13, 4.1.3.12), encoded by bbp493 or MetaCyc_BUPL04_MONOMER. KEGG R01213.
- 3-methyl-2-oxobutanoate + L-glutamate <=> L-valine zwitterion + 2-oxoglutarate in the intracellular. L-Valine:2-oxoglutarate aminotransferase (EC 2.6.1.42, 2.6.1.6), encoded by MetaCyc_MONOMER_6028. KEGG R01214.
- 2-oxoglutarate + L-isoleucine zwitterion <=> (S)-3-methyl-2-oxovalerate + L-glutamate in the intracellular. L-Isoleucine:2-oxoglutarate aminotransferase (EC 2.6.1.42, 2.6.1.67), encoded by MetaCyc_MONOMER_6016. KEGG R02199.
- 4-methyl-2-oxopentanoate + L-glutamate <=> L-leucine zwitterion + 2-oxoglutarate in the intracellular. L-Leucine:2-oxoglutarate aminotransferase (EC 2.6.1.42, 2.6.1.6, 2.6.1.67), encoded by MetaCyc_MONOMER_6040. KEGG R01090.
- H(+) + (2S)-2-isopropyl-3-oxosuccinate(2-) <=> CO(2) + 4-methyl-2-oxopentanoate in the intracellular. R01652 (EC 1.1.1.85), encoded by bbp496. KEGG R01652.
- H2O + citraconate(2-) <=> D-citramalate(2-) in the intracellular. (R)-2-Methylmalate hydro-lyase (EC 4.2.1.35), encoded by bbp494 or bbp495. KEGG R03896.
- NH4(+) + 2-oxobutanoate <=> L-threonine zwitterion in the intracellular. L-threonine ammonia-lyase (2-oxobutanoate-forming) (EC 4.3.1.19), encoded by MetaCyc_MONOMER_6058. KEGG R00996.

Genes: bbp494, bbp495, bbp496, bbp541, MetaCyc_BUPL06_MONOMER, MetaCyc_BUPL07_MONOMER, MetaCyc_BUPL05_MONOMER, bbp493, MetaCyc_BUPL04_MONOMER, bbp542, MetaCyc_BU600_MONOMER, bbp207, bbp208, MetaCyc_BU226_MONOMER, MetaCyc_BU225_MONOMER, MetaCyc_MONOMER_6016, MetaCyc_MONOMER_6040, MetaCyc_MONOMER_6028, MetaCyc_MONOMER_6058